AGORA2 Enterococcus faecalis TX0309A: Alanine and aspartate metabolism
Organism: Enterococcus faecalis TX0309A
8 reactions and 9 genes.

1. Argininosuccinate Lyase, EC 4.3.2.1
   N(omega)-(L-Arginino)succinate <-> L-arginine + Fumarate  (cytosol)
   Genes: 749503.3.2661_25.peg

2. N-Acetyl-L-Aspartate Amidohydrolase, EC 3.5.1.15
   N-acetyl-L-aspartate(2-) + Water -> Acetate + L-aspartate  (cytosol)
   Genes: HMPREF9506_RS12220

3. L-aspartate 4-carboxy-lyase (L-alanine-forming), EC 4.1.1.12
   L-aspartate + proton <-> L-alanine + Carbon dioxide  (cytosol)
   Genes: 749503.3.1367.peg

4. Alanine glyoxylate aminotransferase (irreversible), EC 2.6.1.44
   L-alanine + glyoxylate -> Glycine + Pyruvate  (cytosol)
   Genes: HMPREF9506_RS13130 and HMPREF9506_RS13130

5. Alanine Racemase, EC 5.1.1.1
   L-alanine <-> D-alanine  (cytosol)
   Genes: 749503.3.1186.peg

6. D-alanine--D-alanine ligase (EC 6.3.2.4)
   2 D-alanine + ATP -> ADP + D-Alanyl-D-alanine + proton + hydrogenphosphate  (cytosol)

7. Aspartate Transaminase, EC 2.6.1.1
   2-Oxoglutarate + L-aspartate <-> L-glutamate + Oxaloacetate  (cytosol)
   Genes: 749503.3.1227.peg or 749503.3.2671.peg or 749503.3.930.peg

8. L-Asparagine Amidohydrolase / Cyanoamino Acid Metabolism / Nitrogen Metabolism Ec:3.5.1.1 Ec:3.5.1.38
   L-asparagine + Water -> L-aspartate + Ammonium  (cytosol)
   Genes: 749503.3.260_15.peg

Genes: HMPREF9506_RS13130, 749503.3.1186.peg, 749503.3.2661_25.peg, 749503.3.1367.peg, 749503.3.1227.peg, 749503.3.2671.peg, 749503.3.930.peg, HMPREF9506_RS12220, 749503.3.260_15.peg